One subsystem of AGORA2 Staphylococcus lugdunensis VCU139, a genome-scale metabolic model of Staphylococcus lugdunensis VCU139, version 2.01: 22 reactions and 34 genes.

1. Deoxyribokinase, EC 2.7.1.15
   ATP + 2-deoxy-D-ribose → 2-deoxy-D-ribose 5-phosphate(2-) + ADP + proton  (cytosol)
   Genes: SEVCU139_RS06255 or rbsK

2. 2-Deoxy-D-ribose-5-phosphate acetaldehyde-lyase, EC 4.1.2.4
   2-deoxy-D-ribose 5-phosphate(2-) ⇌ Acetaldehyde + Glyceraldehyde 3-phosphate  (cytosol)
   Genes: SEVCU139_RS04940 or hxlA

3. Transaldolase, EC 2.2.1.2
   Glyceraldehyde 3-phosphate + Sedoheptulose 7-phosphate ⇌ D-Erythrose 4-phosphate + D-Fructose 6-phosphate  (cytosol)
   Genes: (AL499_RS00150 or SEVCU139_RS07305) or (alsS or AL499_RS11330)

4. Sedoheptulose 1,7-bisphosphate D-glyceraldehyde-3-phosphate-lyase, EC 4.1.2.13
   Sedoheptulose 1,7-bisphosphate ⇌ Dihydroxyacetone phosphate + D-Erythrose 4-phosphate  (cytosol)
   Genes: SEVCU139_RS04865 or SEVCU139_RS05855

5. Transketolase, EC 2.2.1.1
   D-Erythrose 4-phosphate + D-xylulose 5-phosphate(2-) ⇌ D-Fructose 6-phosphate + Glyceraldehyde 3-phosphate  (cytosol)
   Genes: tkt or SEVCU139_RS01525

6. Transketolase, EC 2.2.1.1
   alpha-D-Ribose 5-phosphate + D-xylulose 5-phosphate(2-) ⇌ Glyceraldehyde 3-phosphate + Sedoheptulose 7-phosphate  (cytosol)
   Genes: SEVCU139_RS01525 or tkt

7. ATPSedoheptulose 7-phosphate 1-phosphotransferase, EC 2.7.1.11
   ATP + Sedoheptulose 7-phosphate → ADP + proton + Sedoheptulose 1,7-bisphosphate  (cytosol)
   Genes: (SEVCU139_RS06900 or pfkA) or (SEVCU139_RS10625 or SEVCU139_RS10620 or AL499_RS05620)

8. 2-Deoxy-D-Ribose 1-Phosphate 1, 5-Phosphomutase Ec:5.4.2.7
   2-Deoxy-D-ribose 1-phosphate ⇌ 2-deoxy-D-ribose 5-phosphate(2-)  (cytosol)
   Genes: SEVCU139_RS04930 or deoB

9. beta-D-Glucose-6-phosphateNADP+ 1-oxoreductase, EC 1.1.1.49
   beta-D-glucose 6-phosphate + Nicotinamide adenine dinucleotide phosphate ⇌ 6-phospho-D-glucono-1,5-lactone + proton + Nicotinamide adenine dinucleotide phosphate - reduced  (cytosol)
   Genes: SEVCU139_RS00695 or zwf

10. 6-Phosphogluconolactonase, EC 3.1.1.31
   6-phospho-D-glucono-1,5-lactone + Water → 6-Phospho-D-gluconate + proton  (cytosol)
   Genes: SEVCU139_RS08310

11. Phosphogluconate Dehydrogenase, EC 1.1.1.351, 1.1.1.44
   6-Phospho-D-gluconate + Nicotinamide adenine dinucleotide phosphate → Carbon dioxide + Nicotinamide adenine dinucleotide phosphate - reduced + D-ribulose 5-phosphate(2-)  (cytosol)
   Genes: SEVCU139_RS06915

12. Ribulose 5-Phosphate 3-Epimerase, EC 5.1.3.1
   D-ribulose 5-phosphate(2-) ⇌ D-xylulose 5-phosphate(2-)  (cytosol)
   Genes: SEVCU139_RS09815 or rpe

13. Ribose-5-Phosphate Isomerase, EC 5.3.1.6
   alpha-D-Ribose 5-phosphate ⇌ D-ribulose 5-phosphate(2-)  (cytosol)
   Genes: SEVCU139_RS03985 or AL499_RS10040

14. phosphogluconate dehydrogenase, NAD-dependent
   6-Phospho-D-gluconate + Nicotinamide adenine dinucleotide → Carbon dioxide + Nicotinamide adenine dinucleotide - reduced + D-ribulose 5-phosphate(2-)  (cytosol)
   Genes: SEVCU139_RS06915

15. glucose 6-phosphate dehydrogenase
   D-Glucose 6-phosphate + Nicotinamide adenine dinucleotide phosphate → 6-phospho-D-glucono-1,5-lactone + proton + Nicotinamide adenine dinucleotide phosphate - reduced  (cytosol)
   Genes: SEVCU139_RS00695 or zwf

16. gluconokinase, EC 2.7.1.12
   ATP + D-gluconate → 6-Phospho-D-gluconate + ADP + proton  (cytosol)
   Genes: SEVCU139_RS05285 or SEVCU139_RS05285

17. Phosphopentomutase, EC 5.4.2.-, 5.4.2.2, 5.4.2.7
   alpha-D-Ribose 1-phosphate ⇌ alpha-D-Ribose 5-phosphate  (cytosol)
   Genes: deoB or SEVCU139_RS04930

18. Phosphoribosylpyrophosphate Synthetase, EC 2.7.6.1
   ATP + alpha-D-Ribose 5-phosphate ⇌ AMP + proton + 5-Phospho-alpha-D-ribose 1-diphosphate  (cytosol)
   Genes: AL499_RS06010 or SEVCU139_RS00290

19. Ribokinase, EC 2.7.1.15
   ATP + D-ribose → ADP + proton + alpha-D-Ribose 5-phosphate  (cytosol)
   Genes: SEVCU139_RS06255 or rbsK

20. D-Ribulokinase, EC 2.7.1.47
   ATP + D-ribulose → ADP + proton + D-ribulose 5-phosphate(2-)  (cytosol)
   Genes: SEVCU139_RS01955 or (thiM or SEVCU139_RS02350)

21. L-ribulokinase (L-ribulose), EC 2.7.1.16
   ATP + L-Ribulose → ADP + proton + L-Ribulose 5-phosphate  (cytosol)
   Genes: SEVCU139_RS01955

22. Xylulokinase, EC 2.7.1.17
   ATP + D-xylulose → ADP + proton + D-xylulose 5-phosphate(2-)  (cytosol)
   Genes: SEVCU139_RS05470

Subsystem: Pentose phosphate pathway